Histidine metabolism in an organism or community that the file does not name
Subsystem of SRR9220007.asm1 (Gibbons-Lab/2021_microbiome_course_data), a genome-scale metabolic model of an organism or community that the file does not name. It holds 14 reactions and 12 genes.
The model file names no subsystems; reactions are grouped by the subsystem or pathway that their identifiers have in BiGG, VMH, KEGG or MetaCyc, so a group may be only a fragment of its pathway.

1. Allantoate amidinohydrolase  reversible, EC 3.5.3.4
   Allantoate + H2O <=> (-)-Ureidoglycolate + Urea  (cytosol)

2. Phosphoribosylpyrophosphate synthetase, EC 2.7.6.1
   ATP + Alpha-D-Ribose 5-phosphate <=> AMP + H+ + 5-Phospho-alpha-D-ribose 1-diphosphate  (cytosol)
   Genes: k141_15_31 or k141_5_484

3. ATP phosphoribosyltransferase, EC 2.4.2.17
   ATP + 5-Phospho-alpha-D-ribose 1-diphosphate => Diphosphate + 1-(5-Phosphoribosyl)-ATP  (cytosol)
   Genes: k141_5_465

4. Phosphoribosyl-ATP pyrophosphatase, EC 3.6.1.31
   H2O + 1-(5-Phosphoribosyl)-ATP => H+ + Diphosphate + 1-(5-Phosphoribosyl)-AMP  (cytosol)
   Genes: k141_26_50 or k141_5_466 or k141_5_472

5. Phosphoribosyl-AMP cyclohydrolase, EC 3.5.4.19
   H2O + 1-(5-Phosphoribosyl)-AMP => 1-(5-Phosphoribosyl)-5-[(5-phosphoribosylamino)methylideneamino]imidazole-4-carboxamide  (cytosol)
   Genes: k141_26_50 or k141_5_472

6. 1-(5-phosphoribosyl)-5-[(5-phosphoribosylamino)methylideneamino)imidazole-4-carboxamide isomerase, EC 5.3.1.16
   1-(5-Phosphoribosyl)-5-[(5-phosphoribosylamino)methylideneamino]imidazole-4-carboxamide <=> 5-[(5-phospho-1-deoxyribulos-1-ylamino)methylideneamino]-1-(5-phosphoribosyl)imidazole-4-carboxamide  (cytosol)
   Genes: k141_26_55 or k141_5_473

7. Imidazole-glycerol-3-phosphate synthase, EC 2.4.2.-, 4.1.3.-
   L-Glutamine + 5-[(5-phospho-1-deoxyribulos-1-ylamino)methylideneamino]-1-(5-phosphoribosyl)imidazole-4-carboxamide => 5-Amino-1-(5-Phospho-D-ribosyl)imidazole-4-carboxamide + D-erythro-1-(Imidazol-4-yl)glycerol 3-phosphate + L-Glutamate + H+  (cytosol)
   Genes: k141_5_473 or (k141_26_54 and k141_5_473)

8. Imidazoleglycerol-phosphate dehydratase, EC 4.2.1.19
   D-erythro-1-(Imidazol-4-yl)glycerol 3-phosphate => H2O + 3-(Imidazol-4-yl)-2-oxopropyl phosphate  (cytosol)
   Genes: k141_26_52

9. Histidinol-phosphate transaminase, EC 2.6.1.9
   L-Glutamate + 3-(Imidazol-4-yl)-2-oxopropyl phosphate => 2-Oxoglutarate + L-Histidinol phosphate  (cytosol)
   Genes: k141_22_24 or k141_26_51

10. Histidinol-phosphatase, EC 3.1.3.15
   H2O + L-Histidinol phosphate => L-Histidinol + Phosphate  (cytosol)
   Genes: k141_26_52

11. Histidinol dehydrogenase, cytosol, EC 1.1.1.23
   H2O + L-Histidinol + 2 Nicotinamide adenine dinucleotide => 3 H+ + L-Histidine + 2 Nicotinamide adenine dinucleotide - reduced  (cytosol)
   Genes: k141_26_50

12. Histidinol dehydrogenase, EC 1.1.1.23
   H2O + L-Histidinol + 2 Nicotinamide adenine dinucleotide => 3 H+ + L-Histidine + 2 Nicotinamide adenine dinucleotide - reduced  (cytosol)
   Genes: k141_26_50

13. Histidinol dehydrogenase step (Histidinal forming)
   L-Histidinol + Nicotinamide adenine dinucleotide <=> H+ + L-histidinal + Nicotinamide adenine dinucleotide - reduced  (cytosol)
   Genes: k141_26_50

14. Histidinol dehydrogenase (histidine forming)
   H2O + L-histidinal + Nicotinamide adenine dinucleotide => 2 H+ + L-Histidine + Nicotinamide adenine dinucleotide - reduced  (cytosol)
   Genes: k141_26_50

Genes: k141_5_465, k141_26_50, k141_26_52, k141_22_24, k141_26_51, k141_5_473, k141_26_54, k141_5_472, k141_5_466, k141_26_55, k141_15_31, k141_5_484